Pathway: Biosynthesis of cofactors - Streptomyces caniscabiei (part 1 of 2)
KEGG pathway scae01240
Organism: Streptomyces caniscabiei (Prokaryotes > Bacteria > Actinomycetota > Streptomyces)
Genes are placed on KEGG's reference pathway by orthology. The organism may not use every step.
Class: Pathway map

Heme biosynthesis, plants and bacteria, glutamate => heme (module M00121, complete in this genome)
1) L-Glutamate => L-Glutamyl-tRNA(Glu). tRNA(Glu) + L-Glutamate + ATP <=> L-Glutamyl-tRNA(Glu) + Diphosphate + AMP (R05578, EC 6.1.1.17). Catalysed by glutamyl-tRNA synthetase: gltX (IHE65_12495).
2) L-Glutamyl-tRNA(Glu) => (S)-4-Amino-5-oxopentanoate. L-Glutamyl-tRNA(Glu) + NADPH + H+ <=> (S)-4-Amino-5-oxopentanoate + tRNA(Glu) + NADP+ (R04109, EC 1.2.1.70). Catalysed by glutamyl-tRNA reductase: IHE65_18685.
3) (S)-4-Amino-5-oxopentanoate => 5-Aminolevulinate. 5-Aminolevulinate <=> (S)-4-Amino-5-oxopentanoate (R02272, EC 5.4.3.8). Catalysed by glutamate-1-semialdehyde 2,1-aminomutase: hemL (IHE65_18495).
4) 5-Aminolevulinate => Porphobilinogen. 2 5-Aminolevulinate <=> Porphobilinogen + 2 H2O (R00036, EC 4.2.1.24). Catalysed by porphobilinogen synthase: hemB (IHE65_18670).
5) Porphobilinogen => Hydroxymethylbilane. 4 Porphobilinogen + H2O <=> Hydroxymethylbilane + 4 Ammonia (R00084, EC 2.5.1.61). Catalysed by hydroxymethylbilane synthase: hemC (IHE65_02755), hemC (IHE65_18680).
6) Hydroxymethylbilane => Uroporphyrinogen III. Hydroxymethylbilane <=> Uroporphyrinogen III + H2O (R03165, EC 4.2.1.75). Catalysed by uroporphyrinogen-III synthase: IHE65_27555; uroporphyrinogen III methyltransferase / synthase: IHE65_18675.
7) Uroporphyrinogen III => Coproporphyrinogen III. Uroporphyrinogen III <=> Coproporphyrinogen III + 4 CO2 (R03197, EC 4.1.1.37). Catalysed by uroporphyrinogen decarboxylase: hemE (IHE65_10310).
8) Coproporphyrinogen III => Protoporphyrinogen IX. Coproporphyrinogen III + 2 S-Adenosyl-L-methionine <=> Protoporphyrinogen IX + 2 CO2 + 2 L-Methionine + 2 5'-Deoxyadenosine (R06895, EC 1.3.98.3). Catalysed by oxygen-independent coproporphyrinogen III oxidase: IHE65_02915.
9) Protoporphyrinogen IX => Protoporphyrin. Protoporphyrinogen IX + 3 Oxygen <=> Protoporphyrin + 3 Hydrogen peroxide (R03222, EC 1.3.3.4). Catalysed by protoporphyrinogen/coproporphyrinogen III oxidase: hemG (IHE65_10285). Alternatively: Protoporphyrinogen IX + 3 Quinone <=> Protoporphyrin + 3 Hydroquinone (R09489, EC 1.3.5.3). Catalysed by menaquinone-dependent protoporphyrinogen oxidase: IHE65_01835.
10) Protoporphyrin => Heme. Protoporphyrin + Fe2+ <=> Heme + 2 H+ (R00310, EC 4.98.1.1). Catalysed by protoporphyrin/coproporphyrin ferrochelatase: IHE65_10975.

Cobalamin biosynthesis, cobyrinate a,c-diamide => cobalamin (module M00122, complete in this genome)
1) Cob(II)yrinate a,c diamide => Adenosyl cobyrinate a,c diamide. 2 ATP + 2 Cob(II)yrinate a,c diamide + [Reduced NADPH---hemoprotein reductase] <=> 2 Triphosphate + 2 Adenosyl cobyrinate a,c diamide + [Oxidized NADPH---hemoprotein reductase] (R12184, EC 2.5.1.17). Catalysed by cob(I)alamin adenosyltransferase: IHE65_13470; cob(I)alamin adenosyltransferase: cobO (IHE65_34890).
2) Adenosyl cobyrinate a,c diamide => Adenosyl cobyrinate hexaamide. Adenosyl cobyrinate a,c diamide + 4 L-Glutamine + 4 ATP + 4 H2O <=> Adenosyl cobyrinate hexaamide + 4 L-Glutamate + 4 Orthophosphate + 4 ADP (R05225, EC 6.3.5.10). Catalysed by adenosylcobyric acid synthase: IHE65_34900.
3) Adenosyl cobyrinate hexaamide => Adenosyl cobinamide. ATP + Adenosyl cobyrinate hexaamide + (R)-1-Aminopropan-2-ol <=> ADP + Orthophosphate + Adenosyl cobinamide (R07302, EC 6.3.1.10). Catalysed by adenosylcobinamide-phosphate synthase: IHE65_34905.
4) Adenosyl cobinamide => Adenosyl cobinamide phosphate. Adenosyl cobinamide + ATP <=> Adenosyl cobinamide phosphate + ADP (R05221, EC 2.7.1.156). Catalysed by adenosylcobinamide kinase / adenosylcobinamide-phosphate guanylyltransferase: IHE65_32915. Alternatively: Adenosyl cobinamide + GTP <=> Adenosyl cobinamide phosphate + GDP (R06558, EC 2.7.1.156). Catalysed by adenosylcobinamide kinase / adenosylcobinamide-phosphate guanylyltransferase: IHE65_32915.
Alternative to steps 3-4: Adenosyl cobyrinate hexaamide => Adenosyl cobinamide phosphate. Adenosyl cobyrinate hexaamide + D-1-Aminopropan-2-ol O-phosphate + ATP <=> Adenosyl cobinamide phosphate + ADP + Orthophosphate (R06529, EC 6.3.1.10). Catalysed by adenosylcobinamide-phosphate synthase: IHE65_34905.
5) Adenosyl cobinamide phosphate => Adenosine-GDP-cobinamide. Adenosyl cobinamide phosphate + GTP <=> Adenosine-GDP-cobinamide + Diphosphate (R05222, EC 2.7.7.62). Catalysed by adenosylcobinamide kinase / adenosylcobinamide-phosphate guanylyltransferase: IHE65_32915.
6) New starting compound: Dimethylbenzimidazole => N1-(5-Phospho-alpha-D-ribosyl)-5,6-dimethylbenzimidazole. Nicotinate D-ribonucleotide + Dimethylbenzimidazole <=> Nicotinate + N1-(5-Phospho-alpha-D-ribosyl)-5,6-dimethylbenzimidazole + H+ (R04148, EC 2.4.2.21). Catalysed by nicotinate-nucleotide--dimethylbenzimidazole phosphoribosyltransferase: cobT (IHE65_32905), cobT (IHE65_36710).
7) N1-(5-Phospho-alpha-D-ribosyl)-5,6-dimethylbenzimidazole => alpha-Ribazole. N1-(5-Phospho-alpha-D-ribosyl)-5,6-dimethylbenzimidazole + H2O <=> alpha-Ribazole + Orthophosphate (R04594, EC 3.1.3.73). Catalysed by ribonuclease H / adenosylcobalamin/alpha-ribazole phosphatase: IHE65_31995.
8) Adenosine-GDP-cobinamide + alpha-Ribazole => Cobamide coenzyme. Cobamide coenzyme + GMP <=> Adenosine-GDP-cobinamide + alpha-Ribazole (R05223, EC 2.7.8.26). Catalysed by adenosylcobinamide-GDP ribazoletransferase: IHE65_32890.

Heme biosynthesis, bacteria, glutamyl-tRNA => coproporphyrin III => heme (module M00926, complete in this genome)
1) L-Glutamyl-tRNA(Glu) => (S)-4-Amino-5-oxopentanoate. Reaction R04109 (IHE65_18685), as in step 2 of module M00121.
2) (S)-4-Amino-5-oxopentanoate => 5-Aminolevulinate. Reaction R02272 (hemL), as in step 3 of module M00121.
3) 5-Aminolevulinate => Porphobilinogen. Reaction R00036 (hemB), as in step 4 of module M00121.
4) Porphobilinogen => Hydroxymethylbilane. Reaction R00084 (hemC), as in step 5 of module M00121.
5) Hydroxymethylbilane => Uroporphyrinogen III. Reaction R03165 (IHE65_27555, IHE65_18675), as in step 6 of module M00121.
6) Uroporphyrinogen III => Coproporphyrinogen III. Reaction R03197 (hemE), as in step 7 of module M00121.
7) Coproporphyrinogen III => Coproporphyrin III. Coproporphyrinogen III + 3 Oxygen <=> Coproporphyrin III + 3 Hydrogen peroxide (R04178, EC 1.3.3.15). Catalysed by protoporphyrinogen/coproporphyrinogen III oxidase: hemG.
8) Coproporphyrin III => Fe-coproporphyrin III. Fe-coproporphyrin III + 2 H+ <=> Coproporphyrin III + Fe2+ (R11329, EC 4.99.1.9). Catalysed by protoporphyrin/coproporphyrin ferrochelatase: IHE65_10975.
9) Fe-coproporphyrin III => Heme. Fe-coproporphyrin III + 2 Hydrogen peroxide <=> Heme + 2 CO2 + 4 H2O (R11522, EC 1.3.98.5). Catalysed by hydrogen peroxide-dependent heme synthase: IHE65_10280.

Siroheme biosynthesis, glutamyl-tRNA => siroheme (module M00846, complete in this genome)
1) L-Glutamyl-tRNA(Glu) => (S)-4-Amino-5-oxopentanoate. Reaction R04109 (IHE65_18685), as in step 2 of module M00121.
2) (S)-4-Amino-5-oxopentanoate => 5-Aminolevulinate. Reaction R02272 (hemL), as in step 3 of module M00121.
3) 5-Aminolevulinate => Porphobilinogen. Reaction R00036 (hemB), as in step 4 of module M00121.
4) Porphobilinogen => Hydroxymethylbilane. Reaction R00084 (hemC), as in step 5 of module M00121.
5) Hydroxymethylbilane => Uroporphyrinogen III. Reaction R03165 (IHE65_27555, IHE65_18675), as in step 6 of module M00121.
6) Uroporphyrinogen III => Precorrin 2. 2 S-Adenosyl-L-methionine + Uroporphyrinogen III <=> 2 S-Adenosyl-L-homocysteine + Precorrin 2 (R03194, EC 2.1.1.107). Catalysed by uroporphyrin-III C-methyltransferase / precorrin-2 dehydrogenase / sirohydrochlorin ferrochelatase: cobA (IHE65_36715); uroporphyrinogen III methyltransferase / synthase: IHE65_18675.
7) Precorrin 2 => Sirohydrochlorin. Precorrin 2 + NAD+ <=> Sirohydrochlorin + NADH + H+ (R03947, EC 1.3.1.76). Catalysed by uroporphyrin-III C-methyltransferase / precorrin-2 dehydrogenase / sirohydrochlorin ferrochelatase: cobA.
8) Sirohydrochlorin => Siroheme. Siroheme + 2 H+ <=> Fe2+ + Sirohydrochlorin (R02864, EC 4.99.1.4). Catalysed by uroporphyrin-III C-methyltransferase / precorrin-2 dehydrogenase / sirohydrochlorin ferrochelatase: cobA.

Menaquinone biosynthesis, futalosine pathway (module M00930, complete in this genome)
1) Chorismate => 3-[(1-Carboxyvinyl)oxy]benzoate. Chorismate <=> 3-[(1-Carboxyvinyl)oxy]benzoate + H2O (R10666, EC 4.2.1.151). Catalysed by chorismate dehydratase: IHE65_18250.
2) 3-[(1-Carboxyvinyl)oxy]benzoate => 6-Amino-6-deoxyfutalosine. S-Adenosyl-L-methionine + 3-[(1-Carboxyvinyl)oxy]benzoate + H2O <=> 6-Amino-6-deoxyfutalosine + L-Methionine + HCO3- (R10667, EC 2.5.1.120). Catalysed by aminodeoxyfutalosine synthase: mqnE (IHE65_18315).
3) 6-Amino-6-deoxyfutalosine => Futalosine. 6-Amino-6-deoxyfutalosine + H2O <=> Futalosine + Ammonia (R10695, EC 3.5.4.40). Catalysed by aminodeoxyfutalosine deaminase: IHE65_11965.
4) Futalosine => Dehypoxanthine futalosine. Futalosine + H2O <=> Dehypoxanthine futalosine + Hypoxanthine (R08587, EC 3.2.2.26). Catalysed by futalosine hydrolase: IHE65_24935.
5) Dehypoxanthine futalosine => Cyclic dehypoxanthine futalosine. Dehypoxanthine futalosine + S-Adenosyl-L-methionine <=> Cyclic dehypoxanthine futalosine + 5'-Deoxyadenosine + L-Methionine (R08588, EC 1.21.98.1). Catalysed by cyclic dehypoxanthinyl futalosine synthase: mqnC (IHE65_18235).
6) Cyclic dehypoxanthine futalosine => 1,4-Dihydroxy-6-naphthoate. Cyclic dehypoxanthine futalosine <=> 1,4-Dihydroxy-6-naphthoate + Glycerone (R08589, EC 4.1.99.29). Catalysed by 5,8-dihydroxy-2-naphthoate synthase: IHE65_24930.

Pyrimidine ribonucleotide biosynthesis, UMP => UDP/UTP,CDP/CTP (module M00052, complete in this genome)
1) UMP <=> UDP. ATP + UMP <=> ADP + UDP (R00158, EC 2.7.4.22). Catalysed by uridylate kinase: pyrH (IHE65_12150).
2) UDP <=> UTP. ATP + UDP <=> ADP + UTP (R00156, EC 2.7.4.6). Catalysed by nucleoside-diphosphate kinase: ndk (IHE65_29510).
3) UTP => CTP. ATP + UTP + Ammonia <=> ADP + Orthophosphate + CTP (R00571, EC 6.3.4.2). Catalysed by CTP synthase: IHE65_35360. Alternatively: ATP + UTP + L-Glutamine + H2O <=> ADP + Orthophosphate + CTP + L-Glutamate (R00573, EC 6.3.4.2). Catalysed by CTP synthase: IHE65_35360.
4) CTP <=> CDP. ATP + CDP <=> ADP + CTP (R00570, EC 2.7.4.6). Catalysed by nucleoside-diphosphate kinase: ndk.

NAD biosynthesis, aspartate => quinolinate => NAD (module M00115, complete in this genome)
1) L-Aspartate => Iminoaspartate. L-Aspartate + Oxygen <=> Iminoaspartate + Hydrogen peroxide (R00481, EC 1.4.3.16). Catalysed by L-aspartate oxidase: IHE65_18950.
2) Iminoaspartate => Quinolinate. Quinolinate + 2 H2O + Orthophosphate <=> Iminoaspartate + Glycerone phosphate (R04292, EC 2.5.1.72). Catalysed by quinolinate synthase: nadA (IHE65_32965).
3) Quinolinate => Nicotinate D-ribonucleotide. Nicotinate D-ribonucleotide + Diphosphate + CO2 <=> Quinolinate + 5-Phospho-alpha-D-ribose 1-diphosphate (R03348, EC 2.4.2.19). Catalysed by nicotinate-nucleotide pyrophosphorylase (carboxylating): nadC (IHE65_18945).
4) Nicotinate D-ribonucleotide => Deamino-NAD+. ATP + Nicotinate D-ribonucleotide <=> Diphosphate + Deamino-NAD+ (R03005, EC 2.7.7.18). Catalysed by nicotinate-nucleotide adenylyltransferase: nadD (IHE65_29640).
5) Deamino-NAD+ => NAD+. ATP + Deamino-NAD+ + L-Glutamine + H2O <=> AMP + Diphosphate + NAD+ + L-Glutamate (R00257, EC 6.3.5.1). Catalysed by NAD+ synthase (glutamine-hydrolysing): IHE65_32540.

Pantothenate biosynthesis, valine/L-aspartate => pantothenate (module M00119, complete in this genome)
1) L-Valine <=> 3-Methyl-2-oxobutanoic acid. L-Valine + 2-Oxoglutarate <=> 3-Methyl-2-oxobutanoic acid + L-Glutamate (R01214, EC 2.6.1.42). Catalysed by branched-chain amino acid aminotransferase: IHE65_12600, IHE65_36780.
2) 3-Methyl-2-oxobutanoic acid => 2-Dehydropantoate. 5,10-Methylenetetrahydrofolate + 3-Methyl-2-oxobutanoic acid + H2O <=> Tetrahydrofolate + 2-Dehydropantoate (R01226, EC 2.1.2.11). Catalysed by 3-methyl-2-oxobutanoate hydroxymethyltransferase: panB (IHE65_32510).
3) 2-Dehydropantoate => (R)-Pantoate. (R)-Pantoate + NADP+ <=> 2-Dehydropantoate + NADPH + H+ (R02472, EC 1.1.1.169). Catalysed by 2-dehydropantoate 2-reductase: IHE65_06810, IHE65_31655.
4) New starting compound: L-Aspartate => beta-Alanine. L-Aspartate <=> beta-Alanine + CO2 (R00489, EC 4.1.1.11). Catalysed by aspartate 1-decarboxylase: IHE65_05135.
5) (R)-Pantoate + beta-Alanine => Pantothenate. ATP + (R)-Pantoate + beta-Alanine <=> AMP + Diphosphate + Pantothenate (R02473, EC 6.3.2.1). Catalysed by pantoate--beta-alanine ligase: panC (IHE65_18955).

Coenzyme A biosynthesis, pantothenate => CoA (module M00120, complete in this genome)
1) Pantothenate => D-4'-Phosphopantothenate. ATP + Pantothenate <=> ADP + D-4'-Phosphopantothenate (R03018, EC 2.7.1.33). Catalysed by type I pantothenate kinase: coaA (IHE65_17315); type III pantothenate kinase: IHE65_18940.
2) D-4'-Phosphopantothenate => (R)-4'-Phosphopantothenoyl-L-cysteine. CTP + D-4'-Phosphopantothenate + L-Cysteine <=> CMP + Diphosphate + (R)-4'-Phosphopantothenoyl-L-cysteine (R04231, EC 6.3.2.5). Catalysed by phosphopantothenoylcysteine decarboxylase / phosphopantothenate---cysteine ligase: coaBC (IHE65_37155).
3) (R)-4'-Phosphopantothenoyl-L-cysteine => Pantetheine 4'-phosphate. (R)-4'-Phosphopantothenoyl-L-cysteine <=> Pantetheine 4'-phosphate + CO2 (R03269, EC 4.1.1.36). Catalysed by phosphopantothenoylcysteine decarboxylase / phosphopantothenate---cysteine ligase: coaBC.
4) Pantetheine 4'-phosphate => Dephospho-CoA. ATP + Pantetheine 4'-phosphate <=> Diphosphate + Dephospho-CoA (R03035, EC 2.7.7.3). Catalysed by pantetheine-phosphate adenylyltransferase: coaD (IHE65_12360).
5) Dephospho-CoA => CoA. ATP + Dephospho-CoA <=> ADP + CoA (R00130, EC 2.7.1.24). Catalysed by dephospho-CoA kinase: coaE (IHE65_33905).

Biotin biosynthesis, pimeloyl-ACP/CoA => biotin (module M00123, complete in this genome)
1) Pimeloyl-[acyl-carrier protein] => 8-Amino-7-oxononanoate. Pimeloyl-[acyl-carrier protein] + L-Alanine <=> 8-Amino-7-oxononanoate + Acyl-carrier protein + CO2 (R10124, EC 2.3.1.47). Catalysed by 8-amino-7-oxononanoate synthase: IHE65_38270.
2) New starting compound: Pimeloyl-CoA => 8-Amino-7-oxononanoate. Pimeloyl-CoA + L-Alanine <=> 8-Amino-7-oxononanoate + CoA + CO2 (R03210, EC 2.3.1.47). Catalysed by 8-amino-7-oxononanoate synthase: IHE65_38270.
3) 8-Amino-7-oxononanoate => 7,8-Diaminononanoate. S-Adenosyl-L-methionine + 8-Amino-7-oxononanoate <=> S-Adenosyl-4-methylthio-2-oxobutanoate + 7,8-Diaminononanoate (R03231, EC 2.6.1.62). Catalysed by adenosylmethionine---8-amino-7-oxononanoate aminotransferase: IHE65_38260.
4) 7,8-Diaminononanoate => Dethiobiotin. ATP + 7,8-Diaminononanoate + CO2 <=> ADP + Orthophosphate + Dethiobiotin (R03182, EC 6.3.3.3). Catalysed by dethiobiotin synthetase: bioD (IHE65_38255).
5) Dethiobiotin => Biotin. Dethiobiotin + Sulfur donor + 2 S-Adenosyl-L-methionine + 2 e- + 2 H+ <=> Biotin + 2 L-Methionine + 2 5'-Deoxyadenosine (R01078, EC 2.8.1.6). Catalysed by biotin synthase: bioB (IHE65_38265).

Adenine ribonucleotide biosynthesis, IMP => ADP,ATP (module M00049, complete in this genome)
1) IMP => N6-(1,2-Dicarboxyethyl)-AMP. GTP + IMP + L-Aspartate <=> GDP + Orthophosphate + N6-(1,2-Dicarboxyethyl)-AMP (R01135, EC 6.3.4.4). Catalysed by adenylosuccinate synthase: IHE65_19970.
2) N6-(1,2-Dicarboxyethyl)-AMP => AMP. N6-(1,2-Dicarboxyethyl)-AMP <=> Fumarate + AMP (R01083, EC 4.3.2.2). Catalysed by adenylosuccinate lyase: purB (IHE65_38180).
3) AMP => ADP. ATP + AMP <=> 2 ADP (R00127, EC 2.7.4.3). Catalysed by adenylate kinase: IHE65_04615, IHE65_17390.
4) ADP => ATP. ATP + NDP <=> ADP + Nucleoside triphosphate (R00331, EC 2.7.4.6). Catalysed by nucleoside-diphosphate kinase: ndk.

Lipoic acid biosynthesis, plants and bacteria, octanoyl-ACP => dihydrolipoyl-E2/H (module M00881, complete in this genome)
1) Octanoyl-[acp] => [Lipoyl-carrier protein E2]-N6-octanoyl-L-lysine. Octanoyl-[acp] + Lipoyl-carrier protein E2 <=> [Lipoyl-carrier protein E2]-N6-octanoyl-L-lysine + Acyl-carrier protein (R12427, EC 2.3.1.181). Catalysed by lipoyl(octanoyl) transferase: lipB (IHE65_32790).
2) [Lipoyl-carrier protein E2]-N6-octanoyl-L-lysine => Enzyme N6-(dihydrolipoyl)lysine. [Lipoyl-carrier protein E2]-N6-octanoyl-L-lysine + [Fe-S] cluster scaffold protein carrying a [4Fe-4S]2+ cluster + 2 S-Adenosyl-L-methionine + 2 Reduced [2Fe-2S] ferredoxin + 8 H+ <=> Enzyme N6-(dihydrolipoyl)lysine + [Fe-S] cluster scaffold protein + 2 Hydrogen sulfide + 4 Fe2+ + 2 L-Methionine + 2 5'-Deoxyadenosine + 2 Oxidized [2Fe-2S] ferredoxin (R12423, EC 2.8.1.8). Catalysed by lipoyl synthase: lipA (IHE65_32785).
3) From the substrate of step 1: Octanoyl-[acp] => [Glycine cleavage system H]-N6-octanoyl-L-lysine. Octanoyl-[acp] + Glycine cleavage system H <=> [Glycine cleavage system H]-N6-octanoyl-L-lysine + Acyl-carrier protein (R12428, EC 2.3.1.181). Catalysed by lipoyl(octanoyl) transferase: lipB.
4) [Glycine cleavage system H]-N6-octanoyl-L-lysine => Dihydrolipoylprotein. [Glycine cleavage system H]-N6-octanoyl-L-lysine + [Fe-S] cluster scaffold protein carrying a [4Fe-4S]2+ cluster + 2 S-Adenosyl-L-methionine + 2 Reduced [2Fe-2S] ferredoxin + 8 H+ <=> Dihydrolipoylprotein + [Fe-S] cluster scaffold protein + 2 Hydrogen sulfide + 4 Fe2+ + 2 L-Methionine + 2 5'-Deoxyadenosine + 2 Oxidized [2Fe-2S] ferredoxin (R12424, EC 2.8.1.8). Catalysed by lipoyl synthase: lipA.

Cobalamin biosynthesis, anaerobic, uroporphyrinogen III => sirohydrochlorin => cobyrinate a,c-diamide (module M00924, partly present)
1) Uroporphyrinogen III => Precorrin 2. Reaction R03194 (cobA, IHE65_18675), as in step 6 of module M00846.
2) Precorrin 2 => Sirohydrochlorin. Reaction R03947 (cobA), as in step 7 of module M00846.
3) Sirohydrochlorin => Cobalt-sirohydrochlorin. Sirohydrochlorin + Cobalt ion <=> Cobalt-sirohydrochlorin + 2 H+ (R05807, EC 4.99.1.3). Catalysed by sirohydrochlorin cobaltochelatase: IHE65_34870.
4) Cobalt-sirohydrochlorin => Cobalt-factor III. Cobalt-sirohydrochlorin + S-Adenosyl-L-methionine <=> Cobalt-factor III + S-Adenosyl-L-homocysteine (R05808, EC 2.1.1.151). Catalysed by precorrin-2 C20-methyltransferase / precorrin-3B C17-methyltransferase: IHE65_03980.
5) Cobalt-factor III => Cobalt-precorrin 4. Reaction R11580. No gene is listed for this step.
6) Cobalt-precorrin 4 => Cobalt-precorrin 5A. Cobalt-precorrin 4 + S-Adenosyl-L-methionine <=> Cobalt-precorrin 5A + S-Adenosyl-L-homocysteine (R05810, EC 2.1.1.271). Catalysed by precorrin-4/cobalt-precorrin-4 C11-methyltransferase: cobM (IHE65_04010).
7) Cobalt-precorrin 5A => Cobalt-precorrin 5B. Reaction R07772. No gene is listed for this step.
8) Cobalt-precorrin 5B => Cobalt-precorrin 6. Cobalt-precorrin 5B + S-Adenosyl-L-methionine <=> Cobalt-precorrin 6 + S-Adenosyl-L-homocysteine (R07773, EC 2.1.1.195). Catalysed by cobalt-precorrin-5B (C1)-methyltransferase: IHE65_03990.
9) Cobalt-precorrin 6 => Cobalt-dihydro-precorrin 6. Cobalt-precorrin 6 + NADH + H+ <=> Cobalt-dihydro-precorrin 6 + NAD+ (R05812, EC 1.3.1.106). Catalysed by precorrin-6A/cobalt-precorrin-6A reductase: IHE65_03985.
10) Cobalt-dihydro-precorrin 6 => Cobalt-precorrin 7. Cobalt-dihydro-precorrin 6 + S-Adenosyl-L-methionine <=> Cobalt-precorrin 7 + S-Adenosyl-L-homocysteine + CO2 (R07774, EC 2.1.1.196). Catalysed by precorrin-6B C5,15-methyltransferase / cobalt-precorrin-6B C5,C15-methyltransferase: cbiE (IHE65_04015), cbiE (IHE65_36705).
11) Cobalt-precorrin 7 => Cobalt-precorrin 8. Cobalt-precorrin 7 + S-Adenosyl-L-methionine <=> Cobalt-precorrin 8 + S-Adenosyl-L-homocysteine (R07775, EC 2.1.1.289). Catalysed by precorrin-6B C5,15-methyltransferase / cobalt-precorrin-6B C5,C15-methyltransferase: cbiE.
12) Cobalt-precorrin 8 <=> Cobyrinate (R05814, EC 5.4.99.60). Catalysed by precorrin-8X/cobalt-precorrin-8 methylmutase: IHE65_03975.
13) Cobyrinate => Cob(II)yrinate a,c diamide. Cobyrinate + 2 L-Glutamine + 2 ATP + 2 H2O <=> Cob(II)yrinate a,c diamide + 2 L-Glutamate + 2 ADP + 2 Orthophosphate (R05815, EC 6.3.5.11). Catalysed by cobyrinic acid a,c-diamide synthase: IHE65_34885.

Cobalamin biosynthesis, aerobic, uroporphyrinogen III => precorrin 2 => cobyrinate a,c-diamide (module M00925, partly present)
1) Uroporphyrinogen III => Precorrin 2. Reaction R03194 (cobA, IHE65_18675), as in step 6 of module M00846.
2) Precorrin 2 => Precorrin 3A. S-Adenosyl-L-methionine + Precorrin 2 <=> S-Adenosyl-L-homocysteine + Precorrin 3A + H+ (R03948, EC 2.1.1.130). Catalysed by precorrin-2 C20-methyltransferase / precorrin-3B C17-methyltransferase: IHE65_03980.
3) Precorrin 3A => Precorrin 3B. Precorrin 3A + Oxygen + NADH + H+ <=> Precorrin 3B + NAD+ + H2O (R05217, EC 1.14.13.83). Catalysed by precorrin-3B synthase: cobG (IHE65_03970).
4) Precorrin 3B => Precorrin 4. S-Adenosyl-L-methionine + Precorrin 3B <=> S-Adenosyl-L-homocysteine + Precorrin 4 (R05180, EC 2.1.1.131). Catalysed by precorrin-2 C20-methyltransferase / precorrin-3B C17-methyltransferase: IHE65_03980.
5) Precorrin 4 => Precorrin 5. S-Adenosyl-L-methionine + Precorrin 4 <=> S-Adenosyl-L-homocysteine + Precorrin 5 (R05181, EC 2.1.1.133). Catalysed by precorrin-4/cobalt-precorrin-4 C11-methyltransferase: cobM.
6) Precorrin 5 => Precorrin 6X. Reaction R05219. No gene is listed for this step.
7) Precorrin 6X => Precorrin 6Y. Precorrin 6Y + NADP+ <=> Precorrin 6X + NADPH + H+ (R05150, EC 1.3.1.54). Catalysed by precorrin-6A/cobalt-precorrin-6A reductase: IHE65_03985.
8) Precorrin 6Y => Precorrin 8X. 2 S-Adenosyl-L-methionine + Precorrin 6Y <=> 2 S-Adenosyl-L-homocysteine + Precorrin 8X + CO2 (R05149, EC 2.1.1.132). Catalysed by precorrin-6B C5,15-methyltransferase / cobalt-precorrin-6B C5,C15-methyltransferase: cbiE.
9) Precorrin 8X <=> Hydrogenobyrinate (R05177, EC 5.4.99.61). Catalysed by precorrin-8X/cobalt-precorrin-8 methylmutase: IHE65_03975.
10) Hydrogenobyrinate => Hydrogenobyrinate a,c diamide. Hydrogenobyrinate + 2 L-Glutamine + 2 ATP + 2 H2O <=> Hydrogenobyrinate a,c diamide + 2 Orthophosphate + 2 L-Glutamate + 2 ADP (R05224, EC 6.3.5.9). Catalysed by cobyrinic acid a,c-diamide synthase: IHE65_34885.
